A KEGG organism pathway
Organism: Pseudomonas sp. MPC6
The steps and any description are KEGG's general ones. This genome's genes are matched to them by orthology.
Only part of this genome's gene assignments is listed here.

## Reaction sequence 1 (genes listed for only part of it)
1. Glycine + Lipoylprotein => [Protein]-S8-aminomethyldihydrolipoyllysine + CO2. Reaction R03425.
2. [Protein]-S8-aminomethyldihydrolipoyllysine + Tetrahydrofolate <=> Dihydrolipoylprotein + 5,10-Methylenetetrahydrofolate + Ammonia (R04125, EC 2.1.2.10). Catalysed by glycine cleavage system T protein (aminomethyltransferase): gcvT (ELQ88_27650), gcvT (ELQ88_33630).
3. Dihydrolipoylprotein => Lipoylprotein. Dihydrolipoylprotein + NAD+ <=> Lipoylprotein + NADH + H+ (R03815, EC 1.8.1.4). Catalysed by dihydrolipoyl dehydrogenase: lpdA (ELQ88_18990), lpdA (ELQ88_25445).
4. From the substrate of step 2: Glycine + Tetrahydrofolate => Ammonia + 5,10-Methylenetetrahydrofolate. Glycine + Tetrahydrofolate + NAD+ <=> 5,10-Methylenetetrahydrofolate + Ammonia + CO2 + NADH + H+ (R01221, EC 1.4.1.27). Catalysed by dihydrolipoyl dehydrogenase: lpdA; glycine cleavage system T protein (aminomethyltransferase): gcvT.

## Reaction sequence 2 (genes listed for only part of it)
1. beta-D-Glucose 6-phosphate => D-Glucono-1,5-lactone 6-phosphate. Reaction R02736 or R10907.
2. D-Glucono-1,5-lactone 6-phosphate => 6-Phospho-D-gluconate. Reaction R02035.
3. 6-Phospho-D-gluconate => D-Ribulose 5-phosphate. 6-Phospho-D-gluconate + NADP+ <=> D-Ribulose 5-phosphate + CO2 + NADPH + H+ (R01528, EC 1.1.1.44). Catalysed by 6-phosphogluconate dehydrogenase: gnd (ELQ88_15925). Alternatively: 6-Phospho-D-gluconate + NAD+ <=> D-Ribulose 5-phosphate + CO2 + NADH + H+ (R10221, EC 1.1.1.343). Catalysed by 6-phosphogluconate dehydrogenase: gnd.

## Further reactions
* Succinate <=> Succinyl-CoA. ATP + Succinate + CoA <=> ADP + Orthophosphate + Succinyl-CoA (R00405, EC 6.2.1.5). Catalysed by succinyl-CoA synthetase alpha subunit: sucD (ELQ88_25435).
* Phosphoenolpyruvate => Pyruvate. ATP + Pyruvate <=> ADP + Phosphoenolpyruvate (R00200, EC 2.7.1.40). Catalysed by pyruvate kinase: pyk (ELQ88_25570), pyk (ELQ88_27920).
* O-Phospho-L-serine => L-Serine. O-Phospho-L-serine + H2O <=> L-Serine + Orthophosphate (R00582, EC 3.1.3.3). Catalysed by phosphoserine phosphatase: serB (ELQ88_04920).
* Pyruvate => Acetyl-CoA. Pyruvate + CoA + NAD+ <=> Acetyl-CoA + CO2 + NADH + H+ (R00209, EC 1.2.1.104). Catalysed by dihydrolipoyl dehydrogenase: lpdA.
* 2-Oxoglutarate => Succinyl-CoA. 2-Oxoglutarate + CoA + NAD+ <=> Succinyl-CoA + CO2 + NADH + H+ (R08549, EC 1.2.1.105). Catalysed by dihydrolipoyl dehydrogenase: lpdA.

## Other genes on the map
* prpB (ELQ88_24685): methylisocitrate lyase [K03417; EC 4.1.3.30]

This pathway is Carbon metabolism - Pseudomonas sp. MPC6.
KEGG pathway psmp01200
Class: Pathway map
